One subsystem of Generated by homology with MetaCyc database (JunGeng/Microbiota-D3), a genome-scale metabolic model of Lactobacillus johnsonii ATCC 33200: 5 reactions and 5 genes.

reaction | equation | compartment | EC | gene rule | PMID
D-lactate dehydrogenase | NADH + H+ + pyruvate -> (R)-lactate + NAD+ | system | 1.1.1.28 | WP_004896265.1 | -
alcohol dehydrogenase;ethanol dehydrogenase;NAD-dependent alcohol dehydrogenase;ethanol:NAD+ oxidoreductase | ethanol + NAD+ <-> acetaldehyde + NADH + H+ | system | 1.1.1.1 | WP_004893369.1 | -
acetaldehyde dehydrogenase (acylating);acetaldehyde dehydrogenase (acetylating);acylating aldehyde dehydrogenase | acetaldehyde + CoA + NAD+ <-> acetyl-CoA + NADH + H+ | system | 1.2.1.10 | WP_004893369.1 | -
phosphate acetyltransferase;phosphotransacetylase | acetyl-CoA + phosphate <-> acetyl phosphate + CoA | system | 2.3.1.8 | WP_004893980.1 | -
acetate kinase | acetate + ATP <-> acetyl phosphate + ADP | system | 2.7.2.1 | WP_004894055.1 or WP_004895664.1 | -

Genes: WP_004896265.1, WP_004893369.1, WP_004894055.1, WP_004895664.1, WP_004893980.1

Subsystem: superpathway of fermentation (Chlamydomonas reinhardtii)